Inorganic Ion Transport and Metabolism in an organism or community that the file does not name
Subsystem of SRR9220310.asm1 (Gibbons-Lab/2021_microbiome_course_data), a genome-scale metabolic model of an organism or community that the file does not name. It holds 38 reactions and 46 genes.
The model file names no subsystems; reactions are grouped by the subsystem or pathway that their identifiers have in BiGG, VMH, KEGG or MetaCyc, so a group may be only a fragment of its pathway.

1. Iron (II) transport via ABC system (periplasm)
   ATP [cytosol] + Fe2+ [periplasm] + H2O [cytosol] → ADP [cytosol] + Fe2+ [cytosol] + H+ [cytosol] + Phosphate [cytosol]
   Genes: k141_20_3 or k141_40_16 or k141_69_12

2. Iron (+2) transport in via permease (no H+)
   Fe2+ [periplasm] → Fe2+ [cytosol]
   Genes: k141_46_9

3. Enterochelin transport (secretion periplasm)
   Enterochelin [periplasm] + H+ [periplasm] → Enterochelin [extracellular space] + H+ [cytosol]

4. Ferroxidase, EC 1.16.3.1
   4 Fe2+ + 4 H+ + O2 → 4 Iron (Fe3+) + 2 H2O  (periplasm)

5. Iron (III) transport via ABC system (periplasm to cytoplasm), EC 3.6.3.30
   ATP [cytosol] + Iron (Fe3+) [periplasm] + H2O [cytosol] → ADP [cytosol] + Iron (Fe3+) [cytosol] + H+ [cytosol] + Phosphate [cytosol]
   Genes: k141_22_18 or k141_36_46 or (k141_22_18 and k141_57_20)

6. Hydrogen sulfide oxidation
   Hydrogen sulfide + 2 O2 → 2 H+ + Sulfate  (cytosol)
   Genes: none (spontaneous)

7. Mercury (Hg+2) ABC transporter (periplasm)
   ATP [cytosol] + H2O [cytosol] + Mercury charged 2 [cytosol] → ADP [cytosol] + H+ [cytosol] + Mercury charged 2 [periplasm] + Phosphate [cytosol]
   Genes: k141_84_5

8. Magnesium (+2) transport in via diffusion
   Magnesium [periplasm] → Magnesium [cytosol]
   Genes: k141_36_39

9. Magnesium (Mg+2) ABC transporter (ubtake, periplasm), EC 3.6.3.2
   ATP [cytosol] + H2O [cytosol] + Magnesium [periplasm] → ADP [cytosol] + H+ [cytosol] + Magnesium [cytosol] + Phosphate [cytosol]
   Genes: k141_33_32 or k141_36_39 or k141_85_6

10. Manganese transport in via permease (no H+)
   Manganese [periplasm] → Manganese [cytosol]
   Genes: k141_46_9

11. Manganese Mn2 transport via ABC system periplasm, EC 3.6.3.35
   ATP [cytosol] + H2O [cytosol] + Manganese [periplasm] → ADP [cytosol] + H+ [cytosol] + Manganese [cytosol] + Phosphate [cytosol]
   Genes: k141_20_3 or k141_20_9 or k141_22_23 or k141_79_12

12. Nitrious oxide transport (diffusion)
   Nitrous oxide [periplasm] ⇌ Nitrous oxide [cytosol]
   Genes: none (spontaneous)

13. Ammonia reversible transport (periplasm)
   Ammonium [periplasm] ⇌ Ammonium [cytosol]
   Genes: none (spontaneous)

14. O2 transport via diffusion (periplasm)
   O2 [periplasm] ⇌ O2 [cytosol]
   Genes: none (spontaneous)

15. Phosphate reversible transport via symport (periplasm)
   H+ [periplasm] + Phosphate [periplasm] → H+ [cytosol] + Phosphate [cytosol]
   Genes: k141_79_4

16. Phosphate export via facillated diffusion (periplasm)
   Phosphate [cytosol] → Phosphate [periplasm]
   Genes: k141_46_7

17. Phosphate transport via ABC system (uptake, periplasm), EC 3.6.3.27
   ATP [cytosol] + H2O [cytosol] + Phosphate [periplasm] → ADP [cytosol] + H+ [cytosol] + 2 Phosphate [cytosol]
   Genes: (k141_19_12 and k141_19_13) or (k141_19_12 and k141_19_14) or (k141_19_12 and k141_19_13 and k141_19_14)

18. Salmochelin S4 Fe III transport via ABC system periplasm
   ATP [cytosol] + H2O [cytosol] + Salmochelin-S4-Fe-III [periplasm] → ADP [cytosol] + H+ [cytosol] + Phosphate [cytosol] + Salmochelin-S4-Fe-III [cytosol]
   Genes: k141_10_78

19. Salmochelin S4 Fe III reduction Fe III unloading
   Reduced FMN + 2 Salmochelin-S4-Fe-III → 2 Fe2+ + FMN C17H19N4O9P + 4 H+ + 2 Salmochelin-S4  (cytosol)

20. Salmochelin S4 transport secretion periplasm
   H+ [periplasm] + Salmochelin-S4 [periplasm] → H+ [cytosol] + Salmochelin-S4 [extracellular space]

21. Thiosulfate transport via ABC system (periplasm), EC 3.6.3.25
   ATP [cytosol] + H2O [cytosol] + Thiosulfate [periplasm] → ADP [cytosol] + H+ [cytosol] + Phosphate [cytosol] + Thiosulfate [cytosol]
   Genes: k141_33_34 or k141_50_45 or k141_60_4 or (k141_33_34 and k141_63_15)

22. Cadmium (Cd+2) ABC transporter (periplasm), EC 3.6.3.3, 3.6.3.46
   ATP [cytosol] + Cadmium [cytosol] + H2O [cytosol] → ADP [cytosol] + Cadmium [periplasm] + H+ [cytosol] + Phosphate [cytosol]
   Genes: k141_84_5

23. Cadmium (+2) transport in via permease (no H+)
   Cadmium [periplasm] → Cadmium [cytosol]
   Genes: k141_46_9

24. Chloride transport out via proton antiport (2:1) (periplasm)
   2 Chloride [cytosol] + H+ [periplasm] → 2 Chloride [periplasm] + H+ [cytosol]
   Genes: k141_84_108

25. Chloride ion transport in via diffusion (periplasm)
   Chloride [periplasm] → Chloride [cytosol]

26. Cobalt (Co+2) ABC transporter (periplasm)
   ATP [cytosol] + Co2+ [cytosol] + H2O [cytosol] → ADP [cytosol] + Co2+ [periplasm] + H+ [cytosol] + Phosphate [cytosol]
   Genes: k141_84_5 or (k141_10_78 and k141_50_8 and k141_50_9)

27. Cobalt transport in via permease (no H+)
   Co2+ [periplasm] → Co2+ [cytosol]
   Genes: k141_46_9

28. Cobalt II transport via ABC system periplasm I
   ATP [cytosol] + Co2+ [periplasm] + H2O [cytosol] → ADP [cytosol] + Co2+ [cytosol] + H+ [cytosol] + Phosphate [cytosol]
   Genes: k141_50_8 or k141_50_9 or (k141_10_78 and k141_50_8 and k141_50_9)

29. Copper (Cu+2) ABC transporter (periplasm), EC 3.6.3.4
   ATP [cytosol] + Copper [cytosol] + H2O [cytosol] → ADP [cytosol] + Copper [periplasm] + H+ [cytosol] + Phosphate [cytosol]
   Genes: k141_66_29 or k141_84_5

30. Copper transport in via permease (no H+)
   Copper [periplasm] → Copper [cytosol]
   Genes: k141_46_9

31. Potassium ABC transporter (periplasm), EC 3.6.3.10, 3.6.3.12
   ATP [cytosol] + H2O [cytosol] + Potassium [periplasm] → ADP [cytosol] + H+ [cytosol] + Potassium [cytosol] + Phosphate [cytosol]
   Genes: (k141_75_29 and k141_75_31) or (k141_75_28 and k141_75_29 and k141_75_31) or (k141_75_27 and k141_75_28 and k141_75_29 and k141_75_31)

32. Potassium transport out via proton antiport (periplasm)
   H+ [periplasm] + Potassium [cytosol] → H+ [cytosol] + Potassium [periplasm]
   Genes: k141_79_15 or k141_84_293

33. Potassium transport in via proton symport (periplasm)
   H+ [periplasm] + Potassium [periplasm] → H+ [cytosol] + Potassium [cytosol]
   Genes: k141_57_4 or k141_84_117 or k141_84_294

34. Nickle (Ni+2) ABC transporter (periplasm), EC 3.6.3.24
   ATP [cytosol] + H2O [cytosol] + Nickel [cytosol] → ADP [cytosol] + H+ [cytosol] + Nickel [periplasm] + Phosphate [cytosol]
   Genes: k141_22_33 or k141_84_129 or k141_84_5

35. Nickel transport via ABC system (uptake, periplasm), EC 3.6.3.24
   ATP [cytosol] + H2O [cytosol] + Nickel [periplasm] → ADP [cytosol] + H+ [cytosol] + Nickel [cytosol] + Phosphate [cytosol]
   Genes: k141_22_31 or k141_33_32 or k141_50_9 or (k141_22_35 and k141_84_129) or (k141_84_129 and k141_84_130) or (k141_10_78 and k141_50_8 and k141_50_9) or (k141_22_35 and k141_84_129 and k141_84_130) or (k141_22_33 and k141_84_126 and k141_84_127 and k141_84_129 and k141_84_130)

36. Zinc (Zn+2) ABC transporter, efflux (periplasm), EC 3.6.3.5
   ATP [cytosol] + H2O [cytosol] + Zinc [cytosol] → ADP [cytosol] + H+ [cytosol] + Phosphate [cytosol] + Zinc [periplasm]
   Genes: k141_84_5

37. Zinc transport in via permease (no H+)
   Zinc [periplasm] → Zinc [cytosol]
   Genes: k141_46_9

38. Zinc (Zn+2) transport via ABC system (periplasm), EC 3.6.3.5
   ATP [cytosol] + H2O [cytosol] + Zinc [periplasm] → ADP [cytosol] + H+ [cytosol] + Phosphate [cytosol] + Zinc [cytosol]
   Genes: k141_20_9 or k141_22_23 or k141_28_23 or k141_36_78 or k141_57_20 or k141_79_12